Tyrosine metabolism in Rhizobium leguminosarum bv viciae WSM1481
Subsystem of AGORA2 Rhizobium leguminosarum bv viciae WSM1481, a genome-scale metabolic model of Rhizobium leguminosarum bv viciae WSM1481, version 2.01. It holds 15 reactions and 27 genes.

1. 3-Hydroxyphenylacetate,NADH:oxygen oxidoreductase (3-hydroxylating), EC 1.14.13.3
   3-Hydroxyphenylacetate + H+ + NADH + O2 → (3,4-dihydroxyphenyl)acetate + H2O + NAD+  (cytosol)
   Genes: RLEG19_RS0125410

2. 4 carboxy 2 hydroxymuconate 6 semialdehyde dehydrogenase, EC 1.1.1.312
   5-Carboxymethyl-2-hydroxymuconate semialdehyde + H2O + NAD+ → 5-Carboxymethyl-2-hydroxymuconate + 2 H+ + NADH  (cytosol)
   Genes: RLEG19_RS0125350

3. 5 carboxymethyl 2 hydroxymuconate delta isomerase, EC 5.3.3.10
   5-Carboxymethyl-2-hydroxymuconate ⇌ 5-Carboxy-2-oxohept-3-enedioate  (cytosol)
   Genes: RLEG19_RS0125355

4. 5 carboxy 2 oxohept 3 enedioate decarboxylation, EC 4.1.1.68
   5-Carboxy-2-oxohept-3-enedioate + H+ → 2-Hydroxyhepta-2-4-dienedioate + CO2  (cytosol)
   Genes: RLEG19_RS0113880 or RLEG19_RS0125330

5. 2-hydroxyhepta-2,4-diene-1,7-dioate isomerase, EC 4.1.1.68
   2-Hydroxyhepta-2-4-dienedioate ⇌ 2-Oxohept-3-ene-1,7-dioate  (cytosol)
   Genes: RLEG19_RS0125330 or RLEG19_RS0113880

6. 2-oxo-hept-3-ene-1,7-dioate hydratase, EC 4.2.1.-
   2-Oxohept-3-ene-1,7-dioate + H2O → 2,4-Dihydroxyhept-2-enedioate  (cytosol)
   Genes: RLEG19_RS0125325

7. 2,4-dihydroxyhept-2-ene-1,7-dioic acid aldolase, EC 4.1.2.52
   2,4-Dihydroxyhept-2-enedioate → Pyruvate + Succinic semialdehyde  (cytosol)
   Genes: RLEG19_RS0125320

8. 4-hydroxyphenylacetate,nadh[c]:oxygen oxidoreductase (3-hydroxylating), EC 1.14.13.3
   4-hydroxyphenylacetate + H+ + NADH + O2 → (3,4-dihydroxyphenyl)acetate + H2O + NAD+  (cytosol)
   Genes: RLEG19_RS0125410

9. phenylacetate-CoA ligase (hydroxyphenylacetate), EC 6.2.1.-
   4-hydroxyphenylacetate + ATP + CoA ⇌ AMP + 4-Hydroxyphenylacetyl-CoA + Diphosphate  (cytosol)

10. indolepyruvate ferredoxin oxidoreductase (hydroxyphenylpyvurate), EC 1.2.7.8
   3-(4-hydroxyphenyl)pyruvate + CoA + Oxidized ferredoxin + H+ ⇌ CO2 + Reduced ferredoxin + 4-Hydroxyphenylacetyl-CoA  (cytosol)

11. prephenate dehydrogenase, EC 1.3.1.12
   NAD+ + Prephenate → 3-(4-hydroxyphenyl)pyruvate + CO2 + NADH  (cytosol)
   Genes: RLEG19_RS0111500

12. 4-Hydroxyphenylpyruvate:Oxygen Oxidoreductase, EC 1.13.11.27
   3-(4-hydroxyphenyl)pyruvate + O2 → CO2 + homogentisate  (cytosol)
   Genes: RLEG19_RS0130720 or RLEG19_RS0103510 or RLEG19_RS0124020

13. Tyrosine Transaminase, EC 2.6.1.1, 2.6.1.5, 2.6.1.57, 2.6.1.9
   2-Oxoglutarate + L-tyrosine ⇌ 3-(4-hydroxyphenyl)pyruvate + L-glutamate  (cytosol)
   Genes: (RLEG19_RS0102265 or RLEG19_RS0125115 or RLEG19_RS0105690 or RLEG19_RS0135905 or RLEG19_RS0135555 or RLEG19_RS0121615 or RLEG19_RS0112415 or RLEG19_RS0136220 or RLEG19_RS0134095 or RLEG19_RS0129195 or RLEG19_RS0129975 or RLEG19_RS0106820) or (RLEG19_RS0113270 and (RLEG19_RS0121940 or RLEG19_RS0111505))

14. PrephenateNADP+ oxidoreductase(decarboxylating), EC 1.3.1.13
   NADP+ + Prephenate → 3-(4-hydroxyphenyl)pyruvate + CO2 + NADPH  (cytosol)
   Genes: RLEG19_RS0111500

15. Tyramine:Oxygen Oxidoreductase (Deaminating) (Flavin-Containing) (Cytosol), EC 1.4.3.21, 1.4.3.4, 1.4.9.2, 1.4.99.4
   H2O + O2 + Tyramine → (4-hydroxyphenyl)acetaldehyde + Hydrogen peroxide + Ammonium  (cytosol)
   Genes: RLEG19_RS0104545